KBase model GCF_001880325.1: Alanine, aspartate and glutamate metabolism
Organism: Thermus brockianus
14 reactions and 16 genes.
The model file names no subsystems; reactions are grouped by the subsystem or pathway that their identifiers have in BiGG, VMH, KEGG or MetaCyc, so a group may be only a fragment of its pathway.

1. L-Aspartic acid:oxygen oxidoreductase (deaminating), EC 1.4.3.16, 1.4.3.2
   H2O + O2 + L-Aspartate => NH3 + H2O2 + Oxaloacetate  (cytosol)
   Genes: A0O31_RS00190

2. L-Aspartate:2-oxoglutarate aminotransferase, EC 2.6.1.1
   2-Oxoglutarate + L-Aspartate <=> L-Glutamate + Oxaloacetate  (cytosol)
   Genes: A0O31_RS10720 and A0O31_RS05840

3. L-glutamine:D-fructose-6-phosphate isomerase (deaminating), EC 2.6.1.16
   L-Glutamine + D-fructose-6-phosphate <=> L-Glutamate + D-Glucosamine phosphate  (cytosol)
   Genes: A0O31_RS04585

4. (S)-1-pyrroline-5-carboxylate:NAD+ oxidoreductase, EC 1.5.1.12
   2 H2O + NAD + 1-Pyrroline-5-carboxylate <=> NADH + L-Glutamate + H+  (cytosol)
   Genes: A0O31_RS06955

5. L-Glutamate:NAD+ oxidoreductase (deaminating), EC 1.4.1.2, 1.4.1.3, 1.4.1.4
   H2O + NAD + L-Glutamate <=> NADH + NH3 + 2-Oxoglutarate + H+  (cytosol)
   Genes: A0O31_RS07270 and A0O31_RS07275

6. 4-Aminobutanoate:2-oxoglutarate aminotransferase, EC 2.6.1.19
   2-Oxoglutarate + GABA <=> L-Glutamate + 4-Oxobutanoate  (cytosol)
   Genes: A0O31_RS00685

7. L-Glutamate:ammonia ligase (ADP-forming), EC 6.3.1.2
   ATP + NH3 + L-Glutamate => ADP + Phosphate + L-Glutamine + H+  (cytosol)
   Genes: A0O31_RS03385

8. L-Glutamine amidohydrolase, EC 3.5.1.2, 3.5.1.38, 6.3.5.4
   H2O + L-Glutamine => NH3 + L-Glutamate  (cytosol)
   Genes: A0O31_RS04200

9. L-Glutamate:NADP+ oxidoreductase (deaminating), EC 1.4.1.3, 1.4.1.4
   H2O + NADP + L-Glutamate <=> NADPH + NH3 + 2-Oxoglutarate + H+  (cytosol)
   Genes: A0O31_RS07270 and A0O31_RS07275

10. L-Glutamate:NADP+ oxidoreductase (transaminating), EC 1.4.1.13
   NADP + 2 L-Glutamate <=> NADPH + 2-Oxoglutarate + L-Glutamine + H+  (cytosol)
   Genes: A0O31_RS02715

11. L-Alanine:NAD+ oxidoreductase (deaminating), EC 1.4.1.1
   H2O + NAD + L-Alanine <=> NADH + NH3 + Pyruvate + H+  (cytosol)
   Genes: A0O31_RS07010 and A0O31_RS06800

12. L-Citrulline:L-aspartate ligase (AMP-forming), EC 6.3.4.5
   ATP + L-Aspartate + Citrulline <=> PPi + AMP + 2 H+ + L-Argininosuccinate  (cytosol)
   Genes: A0O31_RS06330

13. 2-(Nomega-L-arginino)succinate arginine-lyase (fumarate-forming), EC 4.3.2.1
   L-Argininosuccinate <=> L-Arginine + Fumarate  (cytosol)
   Genes: A0O31_RS01035 and A0O31_RS06335

14. L-Aspartate:ammonia ligase (AMP-forming), EC 6.3.1.1, 6.3.5.4
   ATP + NH3 + L-Aspartate => PPi + AMP + 2 H+ + L-Asparagine  (cytosol)